KBase model GCF_000012585.1: Riboflavin metabolism
Organism: Chlorobium chlorochromatii CaD3
9 reactions and 5 genes.
The model file names no subsystems; reactions are grouped by the subsystem or pathway that their identifiers have in BiGG, VMH, KEGG or MetaCyc, so a group may be only a fragment of its pathway.

1. D-ribulose 5-phosphate formate-lyase (L-3,4-dihydroxybutan-2-one 4-phosphate-forming), EC 4.1.99.12
   D-Ribulose5-phosphate → Formate + H+ + 3-4-dihydroxy-2-butanone4-phosphate  (cytosol)
   Genes: CAG_RS09345

2. 5-amino-6-(D-ribitylamino)uracil butanedionetransferase, EC 2.5.1.78
   4--1-D-Ribitylamino-5-aminouracil + 3-4-dihydroxy-2-butanone4-phosphate ⇌ 2 H2O + Phosphate + H+ + 6-7-Dimethyl-8--1-D-ribityllumazine  (cytosol)
   Genes: CAG_RS00715

3. 6,7-Dimethyl-8-(1-D-ribityl)lumazine:6,7-dimethyl-8-(1-D-ribityl)lumazine 2,3-butanediyltransferase, EC 2.5.1.9
   H+ + 2 6-7-Dimethyl-8--1-D-ribityllumazine → Riboflavin + 4--1-D-Ribitylamino-5-aminouracil  (cytosol)
   Genes: CAG_RS03310

4. ATP:riboflavin 5'-phosphotransferase, EC 2.7.1.26
   ATP + Riboflavin ⇌ ADP + FMN + H+  (cytosol)
   Genes: CAG_RS07650

5. ATP:FMN adenylyltransferase, EC 2.7.7.2
   ATP + FMN → PPi + FAD  (cytosol)
   Genes: CAG_RS07650

6. GTP 7,8-8,9-dihydrolase (diphosphate-forming), EC 3.5.4.25
   3 H2O + GTP → PPi + Formate + 3 H+ + 2,5-Diamino-6-(5'-phosphoribosylamino)-4-pyrimidineone  (cytosol)
   Genes: CAG_RS09345

7. 2,5-Diamino-6-hydroxy-4-(5-phosphoribosylamino)-pyrimidine 2-aminohydrolase, EC 3.5.4.26
   H2O + H+ + 2,5-Diamino-6-(5'-phosphoribosylamino)-4-pyrimidineone → NH3 + 5-Amino-6--5-phosphoribosylaminouracil  (cytosol)
   Genes: CAG_RS03300

8. 5-amino-6-(5-phosphoribitylamino)uracil:NADP+ 1'-oxidoreductase, EC 1.1.1.193
   NADP + 5-Amino-6--5-phosphoribitylaminouracil ⇌ NADPH + H+ + 5-Amino-6--5-phosphoribosylaminouracil  (cytosol)
   Genes: CAG_RS03300

9. pyrimidine phosphatase, EC 3.1.3.-, 3.1.3.104
   H2O + 5-Amino-6--5-phosphoribitylaminouracil → Phosphate + 4--1-D-Ribitylamino-5-aminouracil  (cytosol)

Genes: CAG_RS09345, CAG_RS07650, CAG_RS00715, CAG_RS03310, CAG_RS03300